Cysteine and methionine metabolism in Staphylococcus haemolyticus
Subsystem of 1283.78 (emmamglass/ProbioticsAndWomensHealth), a genome-scale metabolic model of Staphylococcus haemolyticus. It holds 25 reactions and 31 genes.
The model file names no subsystems; reactions are grouped by the subsystem or pathway that their identifiers have in BiGG, VMH, KEGG or MetaCyc, so a group may be only a fragment of its pathway.
The model names genes by KEGG entries, such as sha:SH0539. These are probably homologs, not this organism's own genes.

- L-Serine ⇌ Dehydroalanine + H2O in the cytosol. L-Serine hydro-lyase (deaminating) (EC 4.3.1.17), encoded by sha:SH0539 or sha:SH0538.
- L-Homoserine + Succinyl-CoA → O-Succinyl-L-homoserine + CoA in the cytosol. Homoserine O-Succinyltransferase (EC 2.3.1.46), encoded by ssyi:EKG83_28255 or mmil:sm9_0876 or sha:SH0011.
- H2O + O-Succinyl-L-homoserine → NH3 + Succinate + H+ + 2-Oxobutyrate in the cytosol. METBALT-RXN (EC 2.5.1.48, 4.3.1.-), encoded by sha:SH2635.
- L-Cysteine + O-Succinyl-L-homoserine → Succinate + H+ + (2R)-2-azaniumyl-4-{[(2R)-2-azaniumyl-2-carboxylatoethyl]sulfanyl}butanoate in the cytosol. O-Succinylhomoserine (Thiol)-Lyase (EC 2.5.1.48, 4.2.99.9), encoded by sha:SH2635.
- (2R)-2-azaniumyl-4-{[(2R)-2-azaniumyl-2-carboxylatoethyl]sulfanyl}butanoate + H2O → Homocysteine + NH3 + Pyruvate in the cytosol. Beta-cystathionase (EC 4.4.1.8), encoded by shh:ShL2_00144 or tta:Theth_1508 or sha:SH2636.
- L-Cystine + H2O ⇌ Thiocysteine + NH3 + Pyruvate in the cytosol. L-Cystine L-Cysteine-Lyase (Deaminating) (EC 4.4.1.1, 4.4.1.8), encoded by shh:ShL2_00144 or tta:Theth_1508 or sha:SH2636 or sha:SH2548.
- 5-Methyltetrahydrofolate + Homocysteine ⇌ L-Methionine + Tetrahydrofolate in the cytosol. 5-Methyltetrahydrofolate:L-homocysteine S-methyltransferase (EC 2.1.1.13), encoded by sagr:SAIL_20510 or daa:AKL17_2636.
- L-Methionine + H2O + trdox ⇌ L-Methionine S-oxide + trdrd in the cytosol. L-methionine:oxidized-thioredoxin S-oxidoreductase (EC 1.8.4.13, 1.8.4.14), encoded by sha:SH1207.
- H2O + ATP + L-Methionine → Phosphate + PPi + S-Adenosyl-L-methionine + H+ in the cytosol. Methionine Adenosyltransferase (EC 2.5.1.6), encoded by sha:SH1139.
- DNA cytosine + S-Adenosyl-L-methionine ⇌ DNA 5-methylcytosine + S-Adenosyl-homocysteine + H+ in the cytosol. DNA (cytosine-5-)-methyltransferase (EC 2.1.1.37), encoded by ank:AnaeK_3948.
- H2O + S-Adenosyl-homocysteine ⇌ S-Ribosylhomocysteine + Adenine in the cytosol. S-Adenosyl-L-homocysteine homocysteinylribohydrolase (EC 3.2.2.9), encoded by shh:ShL2_01198.
- 5-Methylthioadenosine + H2O ⇌ 5-Methylthio-D-ribose + Adenine in the cytosol. 5'-methylthioadenosine nucleosidase (EC 3.2.2.16, 3.2.2.9), encoded by shh:ShL2_01198.
- S-Ribosylhomocysteine → N-(3-Oxododecanoyl)homoserine lactone + Homocysteine in the cytosol. S-(5-deoxy-D-ribos-5-yl)-L-homocysteine homocysteine-lyase[(4S)-4,5-dihydroxypentan-2,3-dione-forming] (EC 4.4.1.21), encoded by sha:SH0901.
- Homocysteine + 5-Methyltetrahydropteroyltri-L-glutamate → L-Methionine + Tetrahydropteroyltri-L-glutamate in the cytosol. 5-Methyltetrahydropteroyltriglutamate---Homocysteine S-Methyltransferase (EC 2.1.1.14), encoded by sha:SH2223 or sha:SH2638.
- 4-methylthio 2-oxobutyrate + L-Glutamate ⇌ 2-Oxoglutarate + L-Methionine in the cytosol. 2-keto-4-methylthiobutyrate transamination (EC 2.6.1.5, 2.6.1.57), encoded by shh:ShL2_00393 or mdv:C5Q96_00430.
- L-Cysteate + 2-Oxoglutarate ⇌ 3-Sulfopyruvate + L-Glutamate in the cytosol. L-Cysteate:2-oxoglutarate aminotransferase (EC 2.6.1.1), encoded by got:AXE85_04365.
- 3-Sulfinoalanine + 2-Oxoglutarate ⇌ 3-Sulfinopyruvate + L-Glutamate in the cytosol. 3-Sulfino-L-Alanine:2-Oxoglutarate Aminotransferase (EC 2.6.1.1), encoded by got:AXE85_04365.
- Mercaptopyruvate + L-Glutamate ⇌ 2-Oxoglutarate + L-Cysteine in the cytosol. CGT (EC 2.6.1.1, 2.6.1.3), encoded by got:AXE85_04365.
- H2O + L-Cysteine → NH3 + Pyruvate + H+ + H2S in the cytosol. L-Cysteine Hydrogen-Sulfide-Lyase (Deaminating; Pyruvate-Forming) (EC 4.1.99.1, 4.4.1.1, 4.4.1.28), encoded by shh:ShL2_00144 or tta:Theth_1508 or sha:SH2636 or sha:SH2548.
- H2S + O-Acetyl-L-serine → Acetate + L-Cysteine in the cytosol. Cysteine Synthase (EC 2.5.1.47, 2.5.1.65), encoded by laca:LAC1533_0130 or shh:ShL2_02283.
- L-Cysteine + O-Acetyl-L-homoserine → Acetate + H+ + Cystathionine in the cytosol. O-Acetyl-L-Homoserine Succinate-Lyase (Adding Cysteine) (EC 2.5.1.48), encoded by sha:SH2635.
- H2S + O-Acetyl-L-homoserine → Acetate + Homocysteine in the cytosol. O-Acetyl-L-Homoserine:Hydrogen Sulfide S-(3-Amino-3-Carboxypropyl)Transferase (EC 2.5.1.49, 4.2.99.10), encoded by sha:SH0593 or gfe:Gferi_06120.
- Acetyl-CoA + L-Homoserine → O-Acetyl-L-homoserine + CoA in the cytosol. Acetyl-CoA:L-homoserine O-acetyltransferase (EC 2.3.1.31), encoded by ssyi:EKG83_28255 or mmil:sm9_0876 or sha:SH0011.
- Acetyl-CoA + L-Serine ⇌ CoA + O-Acetyl-L-serine in the cytosol. Serine Acetyltransferase (EC 2.3.1.30), encoded by salm:D0Y50_11120 or upv:EJN92_02280 or sha:SH2480 or mpl:Mpal_1220.
- 3-Mercaptolactate + NAD ⇌ NADH + H+ + Mercaptopyruvate in the cytosol. 3-Mercaptolactate:NAD+ oxidoreductase (EC 1.1.1.27), encoded by shh:ShL2_00421.

Genes: sha:SH0539, sha:SH0538, ssyi:EKG83_28255, mmil:sm9_0876, sha:SH0011, sha:SH1207, laca:LAC1533_0130, shh:ShL2_02283, ank:AnaeK_3948, shh:ShL2_00144, tta:Theth_1508, sha:SH2636, sha:SH2548, salm:D0Y50_11120, upv:EJN92_02280, sha:SH2480, mpl:Mpal_1220, sha:SH1139, sha:SH0901, sha:SH0593, gfe:Gferi_06120, sagr:SAIL_20510, daa:AKL17_2636, got:AXE85_04365, shh:ShL2_00421, sha:SH2223, sha:SH2638, shh:ShL2_00393, mdv:C5Q96_00430, sha:SH2635, shh:ShL2_01198